SGB_008 (petemeng/metagenomics-best-practices): mevalonate pathway II (archaea)
Organism: an organism or community that the file does not name
3 reactions and 2 genes.

reaction | equation | compartment | EC | gene rule | PMID
Isopentenyl-diphosphate delta3-delta2-isomerase | Isopentenyldiphosphate <=> DMAPP | cytosol | 5.3.3.2 | SGB_008__k141_31999_1 | -
acetyl-CoA:acetoacetyl-CoA C-acetyltransferase (thioester-hydrolysing, carboxymethyl-forming) | H2O + Acetyl-CoA + Acetoacetyl-CoA => H+ + CoA + HMG-CoA | cytosol | 2.3.3.10 | SGB_008__k141_4498_3 | -
Isopentenyl phosphate isomerase | Isopentenyl phosphate <=> DMAP | cytosol | 5.3.3.2 | SGB_008__k141_31999_1 | -